One subsystem of Ramlibacter (asaldivar93/cobra), a genome-scale metabolic model of an organism or community that the file does not name: 124 reactions and 274 genes.
The model file names no subsystems; reactions are grouped by the subsystem or pathway that their identifiers have in BiGG, VMH, KEGG or MetaCyc, so a group may be only a fragment of its pathway.

reaction | equation | compartment | EC | gene rule | PMID
_RXN_9558 | Nicotinamide adenine dinucleotide - reduced [cytosol] + PROTON [cytosol] + a ( 2-trans-11-cis)-octadeca-2,11-dienoyl-[acyl-carrier protein] [cytosol] <=> Cis-octadec-11-enoyl-[acyl-carrier protein] (n-C18:1) [periplasm] + Nicotinamide adenine dinucleotide [cytosol] | several | - | EG11528 | -
_RXN_11489 | 2 Nitric oxide [periplasm] => Nitrogen [periplasm] + O2 [cytosol] | several | - | - | - Closed in the default model.
_EX_NITROGEN_MOLECULE | NITROGEN-MOLECULE [extracellular] <=> Nitrogen [periplasm] | several | - | - | -
_RXN_16650 | C6 [cytosol] <=> CPD-17927 [periplasm] + Di trans poly cis Undecaprenyl diphosphate [periplasm] | several | - | EG10748 or EG10605 or G7322 or G7668 | -
_1852_RXN | Ubiquinone [intramembrane] + 2 Hydroxidodioxidosulfidosulfate(1-) [cytosol] => Tetrathionate [cytosol] + Ubiquinol [intramembrane] | several | - | G-9553 or G-9552 | -
_TEICHOICSYN8_RXN | C6 [cytosol] + 4-O-[{2-D-alanyl-(2R)-glycerophospho}n-((2R)-glycerylphospho)]-N-acetyl-beta-D-mannosaminyl-(1->4)-N-acetyl-alpha-D-glucosaminyl-diphospho-ditrans,octacis-undecaprenol [periplasm] + H2O [periplasm] => (2Z,6Z,10Z,14Z,18Z,22Z,26Z,30Z,34E,38E)-3,7,11,15,19,23,27,31,35,39,43-undecamethyltetratetraconta-2,6,10,14,18,22,26,30,34,38,42-undecaen-1-yl phosphate [cytosol] + Gro-P-Teichoic-peptidoglycan [periplasm] + 2 PROTON [periplasm] + Di trans poly cis Undecaprenyl diphosphate [periplasm] | several | - | BSU35840 or BSU35650 or BSU35520 | -
_DIHYDROOROTATE_DEHYDROGENASE_RXN | (S)-Dihydroorotate [cytosol] + Ubiquinone [intramembrane] <=> Ubiquinol [intramembrane] + Orotate [cytosol] | several | - | EG10807 or AT5G23300 | -
_L_LACTDEHYDROGFMN_RXN | L-Lactate [cytosol] + Ubiquinone [intramembrane] => Ubiquinol [intramembrane] + Pyruvate [cytosol] | several | - | EG11963 | -
_EX_PYRUVATE | PYRUVATE [extracellular] <=> Pyruvate [cytosol] | several | - | - | -
_RXN_20917 | D-Lactate [cytosol] + Ubiquinone [intramembrane] => Ubiquinol [intramembrane] + Pyruvate [cytosol] | several | - | - | -
_RXN0_6373 | D-Glucose [cytosol] + Ubiquinone [intramembrane] <=> Ubiquinol [intramembrane] + D Glucono 1 5 lactone [cytosol] | several | - | EG10369 | -
_RXN_19739 | 3'-phosphoadenosine 5'-{3-[(3R)-4-({3-[(2-{[(2E)-4-carboxybut-2-enoyl]sulfanyl}ethyl)amino]-3-oxopropyl}amino)-3-hydroxy-2,2-dimethyl-4-oxobutyl] dihydrogen diphosphate} [cytosol] + PROTON [cytosol] + Sodium [cytosol] => CO2 [cytosol] + Crotonoyl-CoA [cytosol] + Sodium [periplasm] | several | - | G-637 or G-636 or G-635 or G-634 | -
_NADH_DEHYDROG_A_RXN | Ubiquinone [intramembrane] + Nicotinamide adenine dinucleotide - reduced [cytosol] + 5 PROTON [cytosol] <=> Nicotinamide adenine dinucleotide [cytosol] + Ubiquinol [intramembrane] + 4 PROTON [periplasm] | several | - | AT4G20150 or AT2G31490 or AT2G27730 or AT2G42310 or AT3G57785 or AT5G63510 or AT3G48680 or AT1G47260 or AT5G66510 or AT3G47930 or ATMG00516 or ATMG01120 or ATMG00665 or ATMG00513 or ATMG00060 or ATMG00510 or AT1G49140 or ATMG00070 or AT5G52840 or AT3G08610 or AT2G47690 or AT4G16450 or AT2G02050 or AT3G12260 or AT3G03100 or AT2G33220 or AT5G67590 or AT5G11770 or AT1G79010 or AT4G02580 or AT2G20360 or AT5G08530 or AT5G37510 or SYNPCC7942_1743 or SYNPCC7942_1344 or SYNPCC7942_1182 or SYNPCC7942_1181 or SYNPCC7942_1982 or SYNPCC7942_2234 or SYNPCC7942_0413 or SYNPCC7942_1345 or SYNPCC7942_1346 or SYNPCC7942_1180 or SYNPCC7942_1415 or SYNPCC7942_1343 or SYNPCC7942_1976 or SYNPCC7942_1977 or SYNPCC7942_2092 or SYNPCC7942_2091 or SYNPCC7942_2093 or SYNPCC7942_2094 or HS08459 or HS11253 or HS09641 or HS03332 or HS03864 or HS07258 or HS09799 or HS09048 or G66-32694 or HS08339 or HS00422 or HS00036 or HS00035 or HS00034 or HS00033 or HS00032 or HS00031 or HS00030 or HS00112 or HS05364 or HS03370 or HS16402 or HS05385 or HS06589 or HS04297 or HS09632 or HS00037 or HS05206 or G66-33023 or HS10204 or HS05539 or HS04875 or HS14193 or HS06786 or HS07466 or HS09335 or HS01908 or HS09208 or HS06175 or HS00843 or HS04271 or HS01679 or HS09306 or HS03223 or HS07729 or EG12083 or EG12084 or EG12086 or EG11774 or EG12087 or EG12089 or EG12093 or EG11773 or EG12092 or EG12091 or EG12090 or EG12088 or EG12082 | -
_RXN66_550 | Ubiquinone [intramembrane] + ETF-Reduced [cytosol] <=> Ubiquinol [intramembrane] + ETF-Oxidized [cytosol] + PROTON [cytosol] | several | - | HS10326 | -
_ATP_cy_syn | ADP [cytosol] + Phosphate [cytosol] + 4 PROTON [periplasm] => ATP [cytosol] + H2O [cytosol] + 3 PROTON [cytosol] | several | - | - | -
_EX_CH4 | Methane [extracellular] <=> Methane [periplasm] | several | - | - | -
_RXN_12219 | Methane [periplasm] + Ubiquinol [intramembrane] + O2 [cytosol] => Ubiquinone [intramembrane] + Methanol [periplasm] + H2O [periplasm] | several | - | G-2941 or G-2943 or G-2945 | -
_RXN_2861 | 2 Cytochromes-C-Oxidized [periplasm] + Methanol [periplasm] => 2 a reduced c-type cytochrome [periplasm] + Formaldehyde [cytosol] + 2 PROTON [cytosol] | several | - | G-2982 or G-2981 or G-2984 or G-2983 or G-2988 or G-2987 | -
_NICOTINATE_DEHYDROGENASE_RXN | Nicotinate [cytosol] + 2 Cytochromes-C-Oxidized [periplasm] + H2O [cytosol] <=> 6-Hydroxynicotinate [cytosol] + 2 PROTON [cytosol] + 2 a reduced c-type cytochrome [periplasm] | several | - | G1G01-4212 or G1G01-4213 | -
_CYTOCHROME_C_OXIDASE_RXN | 8 PROTON [cytosol] + O2 [cytosol] + 4 a reduced c-type cytochrome [periplasm] => 4 PROTON [periplasm] + 2 H2O [cytosol] + 4 Cytochromes-C-Oxidized [periplasm] | several | - | G-80517 or G-80518 or G-80513 or G-80514 or G-80515 or G-80516 or AT4G37830 or AT2G47380 or AT3G15640 or AT1G80230 or ATMG00730 or ATMG00160 or ATMG01360 or Q0045 or Q0250 or Q0275 or YGL187C or YNL052W or YHR051W or YMR256C or YLR395C or YDL067C or YLR038C or YGL191W or BSU14920 or BSU14910 or BSU14900 or BSU14890 or HS00026 or HS00027 or HS00028 or HS05494 or HS11312 or HS06090 or HS03462 or HS05010 or HS09158 or HS03606 or HS05498 or HS05077 or HS11040 or HS08711 or G-12464 or G-12465 or G-12466 | -
_SULFITE_DEHYDROGENASE_RXN | 2 Cytochromes-C-Oxidized [periplasm] + Sulfite [cytosol] + H2O [cytosol] => 2 a reduced c-type cytochrome [periplasm] + 2 PROTON [cytosol] + Sulfate [cytosol] | several | - | G-9518 or G-9517 | -
_HAONITRO_RXN | Hydroxylamine [cytosol] + H2O [cytosol] + 4 Cytochromes-C-Oxidized [periplasm] => 4 a reduced c-type cytochrome [periplasm] + 5 PROTON [cytosol] + Nitrite [cytosol] | several | - | G-17991 or G-3842 or G-3841 or G-15259 or G-15258 or G-2864 | -
_TRANS_RXN0_239 | Nitrate [periplasm] + Nitrite [cytosol] <=> Nitrate [cytosol] + Nitrite [periplasm] | several | - | EG10642 or EG12153 | -
_RXN_11236 | Nitrate [cytosol] + Ubiquinol [intramembrane] => Ubiquinone [intramembrane] + Nitrite [cytosol] + H2O [cytosol] | several | - | G-252 or G-251 or G-10240 | - Closed in the default model.
_11022_RXN | 2 Cytochromes-C-Oxidized [periplasm] + Ubiquinol [intramembrane] => Ubiquinone [intramembrane] + 2 a reduced c-type cytochrome [periplasm] + 4 PROTON [periplasm] | several | - | GQT-5779 or GQT-5777 or GQT-5778 or GQT-5776 or AT3G02090 or AT1G51980 or AT5G13430 or AT3G27240 or ATMG00220 or G-15262 or G3O-31243 or HS00029 or HS11349 or HS09867 or HS00277 or HS06753 or HS10708 or HS08128 or HS09077 or HS15855 or HS05111 | -
_EX_METOH | Methanol [extracellular] <=> Methanol [periplasm] | several | - | - | -
_EX_METOH_1 | Methanol [periplasm] <=> Methanol [cytosol] | several | - | - | -
_METHANE_MONOOXYGENASE_RXN | Methane [periplasm] + Nicotinamide adenine dinucleotide - reduced [cytosol] + O2 [cytosol] + PROTON [cytosol] => Methanol [cytosol] + Nicotinamide adenine dinucleotide [cytosol] + H2O [cytosol] | several | - | G-2923 or G-2922 or G-2921 or G-2924 or G-2925 or G-2926 or G-2932 or G-2931 or G-2930 or G-2929 or G-2928 or G-2927 | - Closed in the default model.
_EX_O2 | O2 [extracellular] <=> O2 [cytosol] | several | - | - | -
_EX_NO3_1 | Nitrate [extracellular] <=> Nitrate [periplasm] | several | - | - | -
_EX_NO3 | Nitrate [periplasm] + ATP [cytosol] + H2O [cytosol] => Nitrate [cytosol] + ADP [cytosol] + Phosphate [cytosol] + PROTON [cytosol] | several | - | - | -
_EX_Pi | PROTON [periplasm] + Phosphate [extracellular] => PROTON [cytosol] + Phosphate [cytosol] | several | - | - | -
_EX_FE_2 | Fe2+ [extracellular] + PROTON [periplasm] => Fe2+ [cytosol] + PROTON [cytosol] | several | - | - | -
_EX_NA_ | Sodium [extracellular] + PROTON [periplasm] => Sodium [cytosol] + PROTON [cytosol] | several | - | - | -
_EX_MG_2 | Magnesium [extracellular] + PROTON [periplasm] => Magnesium [cytosol] + PROTON [cytosol] | several | - | - | -
_EX_CO_2 | Co2+ [extracellular] + PROTON [periplasm] => Co2+ [cytosol] + PROTON [cytosol] | several | - | - | -
_EX_CL_ | Chloride [extracellular] + PROTON [periplasm] => Chloride [cytosol] + PROTON [cytosol] | several | - | - | -
_EX_SO4 | Sulfate [extracellular] + ATP [cytosol] + H2O [cytosol] => Sulfate [cytosol] + ADP [cytosol] + Phosphate [cytosol] + PROTON [cytosol] | several | - | - | -
_DALA | D-Alanine [periplasm] <=> D-Alanine [cytosol] | several | - | - | -
_starch | cyclodextrin [extracellular] <=> cyclodextrin [cytosol] | several | - | - | -
_TRANS_RXN0_226 | PROTON [periplasm] + N-(N-acetyl-4-O-(2-(acetylamino)-2-deoxy-beta-D-glucopyranosyl)-1,6-anhydro-beta-muramoyl)-L-alanyl-D-gamma-glutamyl-(6R)-6-carboxy-L-lysyl-D-alanine [periplasm] <=> PROTON [cytosol] + N-(N-acetyl-4-O-(2-(acetylamino)-2-deoxy-beta-D-glucopyranosyl)-1,6-anhydro-beta-muramoyl)-L-alanyl-D-gamma-glutamyl-(6R)-6-carboxy-L-lysyl-D-alanine [cytosol] | several | - | EG12183 | -
_TRANS_RXN_161 | Hpr-pi-phospho-L-histidines [cytosol] + Galactitol [periplasm] => Galactitol 1-phosphate [cytosol] + Hpr-Histidine [cytosol] | several | - | EG12414 or EG12415 or EG12416 | -
_RXN_18028 | Teichoic-P-Gro-Glc [cytosol] + ATP [cytosol] + H2O [cytosol] => Teichoic-P-Gro-Glc [periplasm] + ADP [cytosol] + Phosphate [cytosol] + PROTON [cytosol] | several | - | BSU35710 or BSU35700 | -
_RXN1G_474 | ATP [cytosol] + CPD1G-1354 [cytosol] + H2O [cytosol] => ADP [cytosol] + CPD1G-1354 [periplasm] + Phosphate [cytosol] + PROTON [cytosol] | several | - | G185E-5445 | -
_RXN1G_473 | ATP [cytosol] + CPD1G-1353 [cytosol] + H2O [cytosol] => ADP [cytosol] + CPD1G-1353 [periplasm] + Phosphate [cytosol] + PROTON [cytosol] | several | - | G185E-5445 | -
_RXN1G_472 | ATP [cytosol] + CPD1G-1346 [cytosol] + H2O [cytosol] => ADP [cytosol] + CPD1G-1346 [periplasm] + Phosphate [cytosol] + PROTON [cytosol] | several | - | G185E-5445 | -
_RXN1G_470 | ATP [cytosol] + CPD1G-1345 [cytosol] + H2O [cytosol] => ADP [cytosol] + CPD1G-1345 [periplasm] + Phosphate [cytosol] + PROTON [cytosol] | several | - | G185E-5445 | -
_RXN1G_137 | ATP [cytosol] + CPD1G-1344 [cytosol] + H2O [cytosol] => ADP [cytosol] + CPD1G-1344 [periplasm] + Phosphate [cytosol] + PROTON [cytosol] | several | - | G185E-5445 | -
_RXN_18013 | D-Ala-DltC [cytosol] + 1,2-diacyl-sn-glycero-3-phospho-(1'-sn-glycerol) [cytosol] => 1-Phosphatidyl-2-O-D-Ala-Glycerol [periplasm] + D-alanine-carrier-protein [cytosol] | several | - | G-44675 or BSU38530 or G-44692 or G-44722 | -
_EX_L_ALPHA_ALANINE | L-ALPHA-ALANINE [extracellular] <=> L-Alanine [cytosol] | several | - | - | -
_EX_ARG | ARG [extracellular] <=> L-Arginine [cytosol] | several | - | - | -
_EX_ASN | ASN [extracellular] <=> L-Asparagine [cytosol] | several | - | - | -
_EX_L_ASPARTATE | L-ASPARTATE [extracellular] <=> 1-deoxy-1-(N6-lysino)-D-fructose [cytosol] | several | - | - | -
_EX_CYS | CYS [extracellular] <=> L-Cysteine [cytosol] | several | - | - | -
_EX_GLT | GLT [extracellular] <=> L-Glutamate [cytosol] | several | - | - | -
_EX_GLN | GLN [extracellular] <=> L-Glutamine [cytosol] | several | - | - | -
_EX_HIS | HIS [extracellular] <=> L-Histidine [cytosol] | several | - | - | -
_EX_GLY | GLY [extracellular] <=> Glycine [cytosol] | several | - | - | -
_GLY | Glycine [cytosol] <=> Glycine [periplasm] | several | - | - | -
_EX_ILE | ILE [extracellular] <=> L-Isoleucine [cytosol] | several | - | - | -
_EX_LEU | LEU [extracellular] <=> L-Leucine [cytosol] | several | - | - | -
_EX_LYS | LYS [extracellular] <=> L-Lysine [cytosol] | several | - | - | -
_EX_PHE | PHE [extracellular] <=> L-Phenylalanine [cytosol] | several | - | - | -
_EX_PRO | PRO [extracellular] <=> L-Proline [cytosol] | several | - | - | -
_EX_SER | SER [extracellular] <=> L-Serine [cytosol] | several | - | - | -
_EX_THR | THR [extracellular] <=> L-Threonine [cytosol] | several | - | - | -
_EX_TRP | TRP [extracellular] <=> L-Tryptophan [cytosol] | several | - | - | -
_EX_TYR | TYR [extracellular] <=> L-Tyrosine [cytosol] | several | - | - | -
_EX_VAL | VAL [extracellular] <=> L-Valine [cytosol] | several | - | - | -
_EX_RIBOSE_5P | RIBOSE-5P [extracellular] <=> D-Ribose 5-phosphate [cytosol] | several | - | - | -
_EX_FRUCTOSE_16_DIPHOSPHATE | FRUCTOSE-16-DIPHOSPHATE [extracellular] <=> 1,6-di-O-phosphono-beta-D-fructofuranose [cytosol] | several | - | - | -
_EX_FRUCTOSE_6P | FRUCTOSE-6P [extracellular] <=> Beta-D-Fructose 6-phosphate [cytosol] | several | - | - | -
_EX_GAP | GAP [extracellular] <=> Glyceraldehyde 3-phosphate [cytosol] | several | - | - | -
_EX_CPD_2961 | CPD-2961 [extracellular] <=> 6-Phospho-D-gluconate [cytosol] | several | - | - | -
_EX_2_KETO_3_DEOXY_6_P_GLUCONATE | 2-KETO-3-DEOXY-6-P-GLUCONATE [extracellular] <=> 2-Dehydro-3-deoxy-D-gluconate 6-phosphate [cytosol] | several | - | - | -
_EX_G3P | G3P [extracellular] <=> 3-Phospho-D-glycerate [cytosol] | several | - | - | -
_EX_PHOSPHO_ENOL_PYRUVATE | PHOSPHO-ENOL-PYRUVATE [extracellular] <=> Phosphoenolpyruvate [cytosol] | several | - | - | -
_EX_ACETYL_COA | ACETYL-COA [extracellular] <=> Acetyl-CoA [cytosol] | several | - | - | -
_EX_SUC | SUC [extracellular] <=> Succinate [cytosol] | several | - | - | -
_R601_RXN | Fumarate [cytosol] + Menaquinol [intramembrane] <=> Menaquinone [intramembrane] + Succinate [cytosol] | several | - | EG10330 or EG10331 or EG10332 or EG10333 or HP0193 or HP0192 or HP0191 | -
_RXNI_3 | L-Malate [cytosol] + Menaquinone [intramembrane] => Menaquinol [intramembrane] + Oxaloacetate [cytosol] | several | - | HP0086 | -
_EX_Menaquinols | Menaquinols [extracellular] <=> Menaquinol [intramembrane] | several | - | - | -
_RXN0_6259 | 3 Menaquinone [intramembrane] + Protoporphyrinogen IX [cytosol] => Protoporphyrin [cytosol] + 3 Menaquinol [intramembrane] | several | - | EG11485 | -
_SUCCINATE_DEHYDROGENASE_UBIQUINONE_RXN | Succinate [cytosol] + Ubiquinone [intramembrane] => Ubiquinol [intramembrane] + Fumarate [cytosol] | several | - | EG10934 or EG10933 or EG10932 or EG10931 or YDR178W or YKL141W or YKL148C or YLL041C or HS04095 or HS01106 or HS07690 or HS07014 or AT5G66760 or AT5G40650 or AT5G09600 or AT4G32210 or AT2G46505 or AT1G47420 or AT1G08480 or AT5G62575 or AT3G47833 or AT2G46390 | -
_EX_FUM | FUM [extracellular] <=> Fumarate [cytosol] | several | - | - | -
_EX_MAL | MAL [extracellular] <=> L-Malate [cytosol] | several | - | - | -
_MALATE_DEHYDROGENASE_ACCEPTOR_RXN | L-Malate [cytosol] + Ubiquinone [intramembrane] => Ubiquinol [intramembrane] + Oxaloacetate [cytosol] | several | - | EG12069 | -
_EX_CIT | CIT [extracellular] <=> Citrate [cytosol] | several | - | - | -
_EX_GLYCERATE | GLYCERATE [extracellular] <=> (R)-Glycerate [cytosol] | several | - | - | -
_EX_PPI | PPI [extracellular] <=> Diphosphate [cytosol] | several | - | - | -
_EX_THIAMINE_PYROPHOSPHATE | THIAMINE-PYROPHOSPHATE [extracellular] <=> Thiamine diphosphate [cytosol] | several | - | - | -
_EX_RIBOFLAVIN | RIBOFLAVIN [extracellular] <=> Riboflavin [cytosol] | several | - | - | -
_EX_ADENOSYLCOBALAMIN | ADENOSYLCOBALAMIN [extracellular] <=> Adenosylcobalamin [cytosol] | several | - | - | -
_EX_Ubiquinols | Ubiquinols [extracellular] <=> Ubiquinol [intramembrane] | several | - | - | -
_EX_CO_A | CO-A [extracellular] <=> Coenzyme A [cytosol] | several | - | - | -
_EX_FMN | FMN [extracellular] <=> FMN [cytosol] | several | - | - | -
_EX_10_FORMYL_THF | 10-FORMYL-THF [extracellular] <=> 10-Formyltetrahydrofolate [cytosol] | several | - | - | -
_EX_FAD | FAD [extracellular] <=> Flavin adenine dinucleotide oxidized [cytosol] | several | - | - | -
_EX_GLUTATHIONE | GLUTATHIONE [extracellular] <=> Reduced glutathione [cytosol] | several | - | - | -
_EX_2_OCTAPRENYLPHENOL | 2-OCTAPRENYLPHENOL [extracellular] <=> 2-Octaprenylphenol [cytosol] | several | - | - | -
_EX_METHYLENE_THF | METHYLENE-THF [extracellular] <=> 5,10-Methylenetetrahydrofolate [cytosol] | several | - | - | -
_EX_PYRIDOXAL_PHOSPHATE | PYRIDOXAL_PHOSPHATE [extracellular] <=> Pyridoxal 5'-phosphate [cytosol] | several | - | - | -
_EX_S_ADENOSYLMETHIONINE | S-ADENOSYLMETHIONINE [extracellular] <=> (S)-S-adenosyl-L-methionine [cytosol] | several | - | - | -
_ADOMET_DMK_METHYLTRANSFER_RXN | 2-Demethylmenaquinol 8 [cytosol] + (S)-S-adenosyl-L-methionine [cytosol] => S-Adenosyl-L-homocysteine [cytosol] + PROTON [cytosol] + Menaquinol [intramembrane] | several | - | EG11473 | -
_DHHB_MELTRANSFER_RXN | 2-Octaprenyl-3-methyl-5-hydroxy-6-methoxy-1,4-benzoquinol [cytosol] + (S)-S-adenosyl-L-methionine [cytosol] => S-Adenosyl-L-homocysteine [cytosol] + Ubiquinol [intramembrane] + PROTON [cytosol] | several | - | - | -
_EX_THF | THF [extracellular] <=> 5,6,7,8-Tetrahydrofolate [cytosol] | several | - | - | -
_EX_PROTOHEME | PROTOHEME [extracellular] <=> Protoheme [cytosol] | several | - | - | -
_EX_GDP_MANNOSE | GDP-MANNOSE [extracellular] <=> GDP-D-mannose [cytosol] | several | - | - | -
_EX_SUCROSE | SUCROSE [extracellular] <=> Sucrose [cytosol] | several | - | - | -
_EX_HYDROGEN_MOLECULE | HYDROGEN-MOLECULE [extracellular] <=> H2 [cytosol] | several | - | - | -
_EX_ETOH | ETOH [extracellular] <=> Ethanol [cytosol] | several | - | - | -
_EX_PROPIONATE | PROPIONATE [extracellular] <=> CH3-CH2-COO(-) [cytosol] | several | - | - | -
_EX_PROPANE_1_2_DIOL | PROPANE-1-2-DIOL [extracellular] <=> (S)-Propane-1,2-diol [cytosol] | several | - | - | -
_EX_CPD_10353 | CPD-10353 [extracellular] <=> R Acetoin [cytosol] | several | - | - | -
_EX_BUTANEDIOL | BUTANEDIOL [extracellular] <=> (2R,3R)-butane-2,3-diol [cytosol] | several | - | - | -
_EX_BUTANOL | BUTANOL [extracellular] <=> 1-Butanol [cytosol] | several | - | - | -
_EX_ACETONE | ACETONE [extracellular] <=> Acetone [cytosol] | several | - | - | -
_EX_FORMATE | FORMATE [extracellular] <=> Formate [cytosol] | several | - | - | -
_EX_CARBON_DIOXIDE | CARBON-DIOXIDE [extracellular] <=> CO2 [cytosol] | several | - | - | -
_EX_ACET | ACET [extracellular] <=> Acetate [cytosol] | several | - | - | -
_EX_BUTYRIC_ACID | BUTYRIC_ACID [extracellular] <=> 1-butanoate [cytosol] | several | - | - | -
_EX_CARBON_MONOXIDE | CARBON-MONOXIDE [extracellular] <=> Carbon monoxide [cytosol] | several | - | - | -
_EX_PUTRESCINE | PUTRESCINE [extracellular] <=> Putrescine [cytosol] | several | - | - | -
_EX_Poly_Hydroxybutyrate | Poly-Hydroxybutyrate [extracellular] <=> PHB [cytosol] | several | - | - | -

Subsystem: Transport